Lysine biosynthesis in Chlamydia psittaci 02DC15
Subsystem of Path2Models BMID000000142351, a genome-scale metabolic model of Chlamydia psittaci 02DC15. It holds 9 reactions and 8 genes.
The model assigns no subsystems; reactions are grouped by the KEGG pathway of their KEGG reaction, so a group may be only a fragment of its pathway. Arrows are two-way because the pipeline did not curate directions.

reaction | equation | compartment | EC | gene rule | PMID
ATP:L-aspartate 4-phosphotransferase | ATP + L-aspartate(1-) ⇌ 4-phosphonato-L-aspartic acid(2-) + ADP | intracellular | 2.7.2.4 | CPS0B_0763 | -
L-Aspartate-4-semialdehyde:NADP+ oxidoreductase (phosphorylating) | H(+) + 4-phosphonato-L-aspartic acid(2-) + NADPH ⇌ L-aspartate 4-semialdehyde + NADP(+) + phosphate | intracellular | 1.2.1.11 | CPS0B_0764 | -
L-aspartate-4-semialdehyde hydro-lyase [adding pyruvate and cyclizing; (2S,4S)-4-hydroxy-2,3,4,5-tetrahydrodipicolinate-forming] | pyruvate + L-aspartate 4-semialdehyde ⇌ H(+) + H2O + (4S)-4-hydroxy-2,3,4,5-tetrahydro-(2S)-dipicolinate | intracellular | 4.3.3.-, 4.3.3.7 | CPS0B_0762 | -
2,3,4,5-Tetrahydrodipicolinate:NADP+ oxidoreductase | H(+) + NADPH + (S)-2,3-dihydrodipicolinate ⇌ (S)-2,3,4,5-tetrahydrodipicolinate(2-) + NADP(+) | intracellular | 1.3.1.26 | CPS0B_0765 | -
LL-2,6-diaminoheptanedioate:2-oxoglutarate aminotransferase | H(+) + H2O + (S)-2,3,4,5-tetrahydrodipicolinate(2-) + L-glutamate ⇌ 2-oxoglutarate + (2S,6S)-2,6-diaminopimelic acid dizwitterion | intracellular | 2.6.1.83 | CPS0B_0277 | -
LL-2,6-Diaminoheptanedioate 2-epimerase | (2S,6S)-2,6-diaminopimelic acid dizwitterion ⇌ meso-2,6-diaminopimelic acid dizwitterion | intracellular | 5.1.1.7 | CPS0B_0254 | -
UDP-N-acetylmuramoyl-L-alanyl-D-glutamate:(L)-meso-2,6-diaminoheptanedioate gamma-ligase (ADP-forming) | H(+) + UDP-N-acetylmuramoyl-L-alanyl-D-gamma-glutamyl-meso-2,6-diaminoheptanedioate(4-) + ADP + phosphate ⇌ ATP + meso-2,6-diaminopimelic acid dizwitterion + UDP-N-acetylmuramoyl-L-alanyl-D-glutamate(4-) | intracellular | 6.3.2.13 | CPS0B_0411 | -
2,3,4,5-Tetrahydrodipicolinate:NAD+ oxidoreductase | H(+) + NADH(2-) + (S)-2,3-dihydrodipicolinate ⇌ (S)-2,3,4,5-tetrahydrodipicolinate(2-) + NAD(+) | intracellular | 1.3.1.26 | CPS0B_0765 | -
UDP-N-acetylmuramoyl-L-alanyl-D-glutamyl-meso-2,6-diaminoheptanedioate:D-alanyl-D-alanine ligase(ADP-forming) | H(+) + UDP-N-acetylmuramoyl-L-alanyl-D-glutamyl-6-carboxy-L-lysyl-D-alanyl-D-alanine + ADP + phosphate ⇌ UDP-N-acetylmuramoyl-L-alanyl-D-gamma-glutamyl-meso-2,6-diaminoheptanedioate(4-) + ATP + D-alanyl-D-alanine | intracellular | 6.3.2.10, 6.3.2.15 | CPS0B_0922 | -